One subsystem of AGORA2 Escherichia coli P0304816 1, a genome-scale metabolic model of Escherichia coli P0304816 1, version 2.01: 18 reactions and 8 genes.

1. Hydrolysis of L-alanyl-L-aspartate, EC 3.4.11.23
   L-alanyl-L-aspartate + H2O ⇌ L-alanine + L-aspartate  (cytosol)
   Genes: ECP03048161_RS12200 or ECP03048161_RS00440 or ECP03048161_RS10330 or ECP03048161_RS19570 or ECP03048161_RS22865 or ECP03048161_RS20095 or ECP03048161_RS09670 or (ECP03048161_RS20095 or ECP03048161_RS13370)

2. Hydrolysis of L-alanyl-L-glutamine, EC 3.4.11.23
   L-alanyl-L-glutamine + H2O ⇌ L-alanine + L-glutamine  (cytosol)
   Genes: ECP03048161_RS12200 or ECP03048161_RS00440 or ECP03048161_RS10330 or ECP03048161_RS19570 or ECP03048161_RS22865 or ECP03048161_RS20095 or ECP03048161_RS09670 or (ECP03048161_RS20095 or ECP03048161_RS13370)

3. Hydrolysis of L-alanyl-L-glutamate, EC 3.4.11.23
   L-alanyl-L-glutamate + H2O ⇌ L-alanine + L-glutamate  (cytosol)
   Genes: ECP03048161_RS12200 or ECP03048161_RS00440 or ECP03048161_RS10330 or ECP03048161_RS19570 or ECP03048161_RS22865 or ECP03048161_RS20095 or ECP03048161_RS09670 or (ECP03048161_RS13370 or ECP03048161_RS20095)

4. Hydrolysis of L-alanylglycine, EC 3.4.11.23
   L-alanylglycine + H2O ⇌ L-alanine + Glycine  (cytosol)
   Genes: ECP03048161_RS12200 or ECP03048161_RS00440 or ECP03048161_RS10330 or ECP03048161_RS19570 or ECP03048161_RS22865 or ECP03048161_RS20095 or ECP03048161_RS09670 or (ECP03048161_RS13370 or ECP03048161_RS20095)

5. Hydrolysis of L-alanyl-L-histidine, EC 3.4.11.23
   L-alanyl-L-histidine + H2O ⇌ L-alanine + L-histidine  (cytosol)
   Genes: ECP03048161_RS12200 or ECP03048161_RS00440 or ECP03048161_RS10330 or ECP03048161_RS19570 or ECP03048161_RS22865 or ECP03048161_RS20095 or ECP03048161_RS09670 or (ECP03048161_RS20095 or ECP03048161_RS13370)

6. Hydrolysis of L-alanyl-L-leucine, EC 3.4.11.23
   L-alanyl-L-leucine + H2O ⇌ L-alanine + L-leucine  (cytosol)
   Genes: ECP03048161_RS12200 or ECP03048161_RS00440 or ECP03048161_RS10330 or ECP03048161_RS19570 or ECP03048161_RS22865 or ECP03048161_RS20095 or ECP03048161_RS09670 or (ECP03048161_RS20095 or ECP03048161_RS13370)

7. Hydrolysis of L-alanyl-L-threonine, EC 3.4.11.23
   L-alanyl-L-threonine + H2O ⇌ L-alanine + L-threonine  (cytosol)
   Genes: ECP03048161_RS12200 or ECP03048161_RS00440 or ECP03048161_RS10330 or ECP03048161_RS19570 or ECP03048161_RS22865 or ECP03048161_RS20095 or ECP03048161_RS09670 or (ECP03048161_RS13370 or ECP03048161_RS20095)

8. Hydrolysis of L-methionyl-L-alanine, EC 3.4.11.23
   H2O + L-methionyl-L-alanine ⇌ L-alanine + L-methionine  (cytosol)
   Genes: ECP03048161_RS12200 or ECP03048161_RS00440 or ECP03048161_RS10330 or ECP03048161_RS19570 or ECP03048161_RS22865 or ECP03048161_RS20095 or ECP03048161_RS09670 or (ECP03048161_RS20095 or ECP03048161_RS13370)

9. Hydrolysis of Glycyl-L-methionine, EC 3.4.11.23
   Glycyl-L-methionine + H2O ⇌ Glycine + L-methionine  (cytosol)
   Genes: ECP03048161_RS12200 or ECP03048161_RS00440 or ECP03048161_RS10330 or ECP03048161_RS19570 or ECP03048161_RS22865 or ECP03048161_RS20095 or ECP03048161_RS09670 or (ECP03048161_RS13370 or ECP03048161_RS20095)

10. Hydrolysis of Glycyl-L-asparagine, EC 3.4.11.23
   Glycyl-L-asparagine + H2O ⇌ L-asparagine + Glycine  (cytosol)
   Genes: ECP03048161_RS12200 or ECP03048161_RS00440 or ECP03048161_RS10330 or ECP03048161_RS19570 or ECP03048161_RS22865 or ECP03048161_RS20095 or ECP03048161_RS09670 or (ECP03048161_RS13370 or ECP03048161_RS20095)

11. Hydrolysis of Glycyl-L-aspartate, EC 3.4.11.23
   Glycyl-L-aspartate + H2O ⇌ L-aspartate + Glycine  (cytosol)
   Genes: ECP03048161_RS12200 or ECP03048161_RS00440 or ECP03048161_RS10330 or ECP03048161_RS19570 or ECP03048161_RS22865 or ECP03048161_RS20095 or ECP03048161_RS09670 or (ECP03048161_RS13370 or ECP03048161_RS20095)

12. Hydrolysis of Glycyl-L-glutamine, EC 3.4.11.23
   Glycyl-L-glutamine + H2O ⇌ L-glutamine + Glycine  (cytosol)
   Genes: ECP03048161_RS12200 or ECP03048161_RS00440 or ECP03048161_RS10330 or ECP03048161_RS19570 or ECP03048161_RS22865 or ECP03048161_RS20095 or ECP03048161_RS09670 or (ECP03048161_RS13370 or ECP03048161_RS20095)

13. Hydrolysis of Glycyl-L-glutamate, EC 3.4.11.23
   Glycyl-L-glutamate + H2O ⇌ L-glutamate + Glycine  (cytosol)
   Genes: ECP03048161_RS12200 or ECP03048161_RS00440 or ECP03048161_RS10330 or ECP03048161_RS19570 or ECP03048161_RS22865 or ECP03048161_RS20095 or ECP03048161_RS09670 or (ECP03048161_RS13370 or ECP03048161_RS20095)

14. Hydrolysis of Glycylleucine, EC 3.4.11.2
   Glycylleucine + H2O ⇌ Glycine + L-leucine  (cytosol)
   Genes: ECP03048161_RS12200 or ECP03048161_RS00440 or ECP03048161_RS10330 or ECP03048161_RS19570 or ECP03048161_RS22865 or ECP03048161_RS20095 or ECP03048161_RS09670 or (ECP03048161_RS13370 or ECP03048161_RS20095)

15. Hydrolysis of Glycylphenylalanine, EC 3.4.11.2
   Glycylphenylalanine + H2O ⇌ Glycine + L-phenylalanine  (cytosol)
   Genes: ECP03048161_RS12200 or ECP03048161_RS00440 or ECP03048161_RS10330 or ECP03048161_RS19570 or ECP03048161_RS22865 or ECP03048161_RS20095 or ECP03048161_RS09670 or (ECP03048161_RS20095 or ECP03048161_RS13370)

16. Hydrolysis of Prolylglycine, EC 3.4.13.18
   Glycylproline + H2O ⇌ Glycine + L-proline  (cytosol)
   Genes: ECP03048161_RS12200 or ECP03048161_RS00440 or ECP03048161_RS10330 or ECP03048161_RS19570 or ECP03048161_RS22865 or ECP03048161_RS20095 or ECP03048161_RS09670 or (ECP03048161_RS20095 or ECP03048161_RS13370)

17. Hydrolysis of Glycyl-L-tyrosine, EC 3.4.11.23
   Glycyl-L-tyrosine + H2O ⇌ Glycine + L-tyrosine  (cytosol)
   Genes: ECP03048161_RS12200 or ECP03048161_RS00440 or ECP03048161_RS10330 or ECP03048161_RS19570 or ECP03048161_RS22865 or ECP03048161_RS20095 or ECP03048161_RS09670 or (ECP03048161_RS13370 or ECP03048161_RS20095)

18. Gly-Cys aminopeptidase
   Gly-Cys + H2O → L-cysteine + Glycine  (cytosol)
   Genes: ECP03048161_RS12200 or ECP03048161_RS00440 or ECP03048161_RS10330 or ECP03048161_RS19570 or ECP03048161_RS22865 or ECP03048161_RS20095 or ECP03048161_RS09670 or (ECP03048161_RS13370 or ECP03048161_RS20095)

Subsystem: Peptide metabolism